One subsystem of AGORA2 Acinetobacter radioresistens SK82, a genome-scale metabolic model of Acinetobacter radioresistens SK82, version 2.01: 129 reactions and 49 genes (part 1 of 2).

- proton + Nicotinamide adenine dinucleotide - reduced + trans-Dec-2-enoyl-[acyl-carrier protein] -> Decanoyl-ACP (n-C10:0ACP) + Nicotinamide adenine dinucleotide in the cytosol. enoyl-[acyl-carrier-protein] reductase (NADH) (n-C10:0) (EC 1.3.1.9), encoded by ACIRA0001_RS14090.
- Decanoyl-ACP (n-C10:0ACP) + proton + Malonyl-[acyl-carrier protein] -> 3-Oxododecanoyl-[acyl-carrier protein] + acyl carrier protein + Carbon dioxide in the cytosol. 3-oxoacyl-[acyl-carrier-protein] synthase (n-C12:0) (EC 2.3.1.41), encoded by (ACIRA0001_RS00950 and unknown gene) or ACIRA0001_RS02785.
- 3-Oxododecanoyl-[acyl-carrier protein] + proton + Nicotinamide adenine dinucleotide phosphate - reduced <-> (R)-3-Hydroxydodecanoyl-[acyl-carrier protein] + Nicotinamide adenine dinucleotide phosphate in the cytosol. 3-oxoacyl-[acyl-carrier-protein] reductase (n-C12:0) (EC 1.1.1.100), encoded by ACIRA0001_RS02065 or ACIRA0001_RS10675 or ACIRA0001_RS02815 or ACIRA0001_RS04640 or ACIRA0001_RS05595 or ACIRA0001_RS05475 or ACIRA0001_RS09345 or ACIRA0001_RS10945 or ACIRA0001_RS02650 or ACIRA0001_RS13735 or ACIRA0001_RS06260 or ACIRA0001_RS03780.
- acyl carrier protein + Carbon dioxide + Water + Myristoyl-ACP (n-C14:0ACP) + 2 Nicotinamide adenine dinucleotide phosphate -> Dodecanoyl-ACP (n-C12:0ACP) + 3 proton + Malonyl-[acyl-carrier protein] + 2 Nicotinamide adenine dinucleotide phosphate - reduced in the cytosol. Fatty-acyl-ACP synthase (n-C14:0ACP), reversed, no gene assigned.
- Dodecanoyl-ACP (n-C12:0ACP) + proton + Malonyl-[acyl-carrier protein] -> 3-Oxotetradecanoyl-[acyl-carrier protein] + acyl carrier protein + Carbon dioxide in the cytosol. 3-oxoacyl-[acyl-carrier-protein] synthase (n-C14:0) (EC 2.3.1.41), encoded by (ACIRA0001_RS00950 and unknown gene) or ACIRA0001_RS02785.
- 3-Oxotetradecanoyl-[acyl-carrier protein] + proton + Nicotinamide adenine dinucleotide phosphate - reduced <-> (R)-3-Hydroxytetradecanoyl-[acyl-carrier protein] + Nicotinamide adenine dinucleotide phosphate in the cytosol. 3-oxoacyl-[acyl-carrier-protein] reductase (n-C14:0) (EC 1.1.1.100), encoded by ACIRA0001_RS10675 or ACIRA0001_RS02065 or ACIRA0001_RS04640 or ACIRA0001_RS02815 or ACIRA0001_RS02650 or ACIRA0001_RS09345 or ACIRA0001_RS10945 or ACIRA0001_RS05475 or ACIRA0001_RS05595 or ACIRA0001_RS03780 or ACIRA0001_RS06260 or ACIRA0001_RS13735.
- proton + Malonyl-[acyl-carrier protein] + Octanoyl-ACP (n-C8:0ACP) -> 3-Oxodecanoyl-[acyl-carrier protein] + acyl carrier protein + Carbon dioxide in the cytosol. 3-oxoacyl-[acyl-carrier-protein] synthase (n-C10:0) (EC 2.3.1.41), encoded by (unknown gene and ACIRA0001_RS00950) or ACIRA0001_RS02785.
- 3-Oxodecanoyl-[acyl-carrier protein] + proton + Nicotinamide adenine dinucleotide phosphate - reduced <-> (R)-3-Hydroxydecanoyl-[acyl-carrier protein] + Nicotinamide adenine dinucleotide phosphate in the cytosol. 3-oxoacyl-[acyl-carrier-protein] reductase (n-C10:0) (EC 1.1.1.100), encoded by ACIRA0001_RS10945 or ACIRA0001_RS09345 or ACIRA0001_RS05475 or ACIRA0001_RS02650 or ACIRA0001_RS05595 or ACIRA0001_RS03780 or ACIRA0001_RS13735 or ACIRA0001_RS06260 or ACIRA0001_RS02065 or ACIRA0001_RS10675 or ACIRA0001_RS04640 or ACIRA0001_RS02815.
- 10-methyl-undecanoyl-ACP + proton + Malonyl-[acyl-carrier protein] -> 12-methyl-3-oxo-tridecanoyl-ACP + acyl carrier protein + Carbon dioxide in the cytosol. 10-methyl-undecanoyl-ACPmalonyl-[acyl-carrier-protein] C-acyltransferase (decarboxylating) (EC 2.3.1.41), encoded by ACIRA0001_RS00950 and unknown gene.
- 12-methyl-3-oxo-tridecanoyl-ACP + proton + Nicotinamide adenine dinucleotide phosphate - reduced <-> 12-methyl-3-hydroxy-tridecanoyl-ACP + Nicotinamide adenine dinucleotide phosphate in the cytosol. 12-methyl-3-oxo-tridecanoyl-ACPNADP+ oxidoreductase (EC 1.1.1.100), encoded by ACIRA0001_RS13735 or ACIRA0001_RS06260 or ACIRA0001_RS03780 or ACIRA0001_RS05595 or ACIRA0001_RS09345 or ACIRA0001_RS10945 or ACIRA0001_RS05475 or ACIRA0001_RS02650 or ACIRA0001_RS02815 or ACIRA0001_RS04640 or ACIRA0001_RS02065 or ACIRA0001_RS10675.
- 10-methyl-dodecanoyl-ACP + proton + Malonyl-[acyl-carrier protein] -> 12-methyl-3-oxo-tetra-decanoyl-ACP + acyl carrier protein + Carbon dioxide in the cytosol. 10-methyl-dodecanoyl-ACPmalonyl-[acyl-carrier-protein] C-acyltransferase (decarboxylating) (EC 2.3.1.41), encoded by ACIRA0001_RS00950 and unknown gene.
- 12-methyl-3-oxo-tetra-decanoyl-ACP + proton + Nicotinamide adenine dinucleotide phosphate - reduced <-> 12-methyl-3-hydroxy-tetra-decanoyl-ACP + Nicotinamide adenine dinucleotide phosphate in the cytosol. 12-methyl-3-oxo-tetra-decanoyl-ACPNADP+ oxidoreductase (EC 1.1.1.100), encoded by ACIRA0001_RS13735 or ACIRA0001_RS06260 or ACIRA0001_RS03780 or ACIRA0001_RS05595 or ACIRA0001_RS10945 or ACIRA0001_RS05475 or ACIRA0001_RS09345 or ACIRA0001_RS02650 or ACIRA0001_RS02815 or ACIRA0001_RS04640 or ACIRA0001_RS02065 or ACIRA0001_RS10675.
- 12-methyl-3-hydroxy-tetra-decanoyl-ACP -> 12-methyl-trans-tetra-dec-2-enoyl-ACP + Water in the cytosol. 12-methyl-3-hydroxy-tetra-decanoyl-ACP hydro-lyase (EC 4.2.1.59), no gene assigned.
- 12-methyl-trans-tetra-dec-2-enoyl-ACP + proton + Nicotinamide adenine dinucleotide - reduced -> 12-methyl-tetra-decanoyl-ACP + Nicotinamide adenine dinucleotide in the cytosol. 12-methyl-trans-tetra-dec-2-enoyl-ACPNAD+ oxidoreductase (A-specific) (EC 1.3.1.9), encoded by ACIRA0001_RS14090.
- 12-methyl-tetra-decanoyl-ACP + proton + Malonyl-[acyl-carrier protein] -> 14-methyl-3-oxo-hexa-decanoyl-ACP + acyl carrier protein + Carbon dioxide in the cytosol. 12-methyl-tetra-decanoyl-ACPmalonyl-[acyl-carrier-protein] C-acyltransferase (decarboxylating) (EC 2.3.1.41), encoded by ACIRA0001_RS00950 and unknown gene.
- 14-methyl-3-oxo-hexa-decanoyl-ACP + proton + Nicotinamide adenine dinucleotide phosphate - reduced <-> 14-methyl-3-hydroxy-hexa-decanoyl-ACP + Nicotinamide adenine dinucleotide phosphate in the cytosol. 14-methyl-3-oxo-hexa-decanoyl-ACPNADP+ oxidoreductase (EC 1.1.1.100), encoded by ACIRA0001_RS02065 or ACIRA0001_RS10675 or ACIRA0001_RS04640 or ACIRA0001_RS02815 or ACIRA0001_RS10945 or ACIRA0001_RS09345 or ACIRA0001_RS05475 or ACIRA0001_RS02650 or ACIRA0001_RS05595 or ACIRA0001_RS03780 or ACIRA0001_RS13735 or ACIRA0001_RS06260.
- 14-methyl-3-hydroxy-hexa-decanoyl-ACP -> 14-methyl-trans-hexa-dec-2-enoyl-ACP + Water in the cytosol. 14-methyl-3-hydroxy-hexa-decanoyl-ACP hydro-lyase (EC 4.2.1.59), no gene assigned.
- 14-methyl-trans-hexa-dec-2-enoyl-ACP + proton + Nicotinamide adenine dinucleotide - reduced -> 14-methyl-hexa-decanoyl-ACP + Nicotinamide adenine dinucleotide in the cytosol. 14-methyl-trans-hexa-dec-2-enoyl-ACPNAD+ oxidoreductase (A-specific) (EC 1.3.1.9), encoded by ACIRA0001_RS14090.
- 11-methyl-dodecanoyl-ACP + proton + Malonyl-[acyl-carrier protein] -> 13-methyl-3-oxo-tetra-decanoyl-ACP + acyl carrier protein + Carbon dioxide in the cytosol. 11-methyl-dodecanoyl-ACPmalonyl-[acyl-carrier-protein] C-acyltransferase (decarboxylating) (EC 2.3.1.41), encoded by ACIRA0001_RS00950 and unknown gene.
- 13-methyl-3-oxo-tetra-decanoyl-ACP + proton + Nicotinamide adenine dinucleotide phosphate - reduced <-> 13-methyl-3-hydroxy-tetra-decanoyl-ACP + Nicotinamide adenine dinucleotide phosphate in the cytosol. 13-methyl-3-oxo-tetra-decanoyl-ACPNADP+ oxidoreductase (EC 1.1.1.100), encoded by ACIRA0001_RS05595 or ACIRA0001_RS05475 or ACIRA0001_RS09345 or ACIRA0001_RS10945 or ACIRA0001_RS02650 or ACIRA0001_RS13735 or ACIRA0001_RS06260 or ACIRA0001_RS03780 or ACIRA0001_RS02065 or ACIRA0001_RS10675 or ACIRA0001_RS04640 or ACIRA0001_RS02815.
- 13-methyl-3-hydroxy-tetra-decanoyl-ACP -> 13-methyl-trans-tetra-dec-2-enoyl-ACP + Water in the cytosol. 13-methyl-3-hydroxy-tetra-decanoyl-ACP hydro-lyase (EC 4.2.1.59), no gene assigned.
- 13-methyl-trans-tetra-dec-2-enoyl-ACP + proton + Nicotinamide adenine dinucleotide - reduced -> 13-methyl-tetra-decanoyl-ACP + Nicotinamide adenine dinucleotide in the cytosol. 13-methyl-trans-tetra-dec-2-enoyl-ACPNAD+ oxidoreductase (A-specific) (EC 1.3.1.9), encoded by ACIRA0001_RS14090.
- 13-methyl-tetra-decanoyl-ACP + proton + Malonyl-[acyl-carrier protein] -> 15-methyl-3-oxo-hexa-decanoyl-ACP + acyl carrier protein + Carbon dioxide in the cytosol. 13-methyl-tetra-decanoyl-ACPmalonyl-[acyl-carrier-protein] C-acyltransferase (decarboxylating) (EC 2.3.1.41), encoded by unknown gene and ACIRA0001_RS00950.
- 15-methyl-3-oxo-hexa-decanoyl-ACP + proton + Nicotinamide adenine dinucleotide phosphate - reduced <-> 15-methyl-3-hydroxy-hexa-decanoyl-ACP + Nicotinamide adenine dinucleotide phosphate in the cytosol. 15-methyl-3-oxo-hexa-decanoyl-ACPNADP+ oxidoreductase (EC 1.1.1.100), encoded by ACIRA0001_RS02815 or ACIRA0001_RS04640 or ACIRA0001_RS02065 or ACIRA0001_RS10675 or ACIRA0001_RS13735 or ACIRA0001_RS06260 or ACIRA0001_RS03780 or ACIRA0001_RS05595 or ACIRA0001_RS10945 or ACIRA0001_RS09345 or ACIRA0001_RS05475 or ACIRA0001_RS02650.
- 15-methyl-3-hydroxy-hexa-decanoyl-ACP -> 15-methyl-trans-hexa-dec-2-enoyl-ACP + Water in the cytosol. 15-methyl-3-hydroxy-hexa-decanoyl-ACP hydro-lyase (EC 4.2.1.59), no gene assigned.
- 15-methyl-trans-hexa-dec-2-enoyl-ACP + proton + Nicotinamide adenine dinucleotide - reduced -> 15-methyl-hexa-decanoyl-ACP + Nicotinamide adenine dinucleotide in the cytosol. 15-methyl-trans-hexa-dec-2-enoyl-ACPNAD+ oxidoreductase (A-specific) (EC 1.3.1.9), encoded by ACIRA0001_RS14090.
- 12-methyl-tridecanoyl-ACP + proton + Malonyl-[acyl-carrier protein] -> 14-methyl-3-oxo-pentadecanoyl-ACP + acyl carrier protein + Carbon dioxide in the cytosol. 12-methyl-tridecanoyl-ACPmalonyl-[acyl-carrier-protein] C-acyltransferase (decarboxylating) (EC 2.3.1.41), encoded by ACIRA0001_RS00950 and unknown gene.
- 14-methyl-3-oxo-pentadecanoyl-ACP + proton + Nicotinamide adenine dinucleotide phosphate - reduced <-> 14-methyl-3-hydroxy-pentadecanoyl-ACP + Nicotinamide adenine dinucleotide phosphate in the cytosol. 14-methyl-3-oxo-pentadecanoyl-ACPNADP+ oxidoreductase (EC 1.1.1.100), encoded by ACIRA0001_RS03780 or ACIRA0001_RS13735 or ACIRA0001_RS06260 or ACIRA0001_RS05475 or ACIRA0001_RS10945 or ACIRA0001_RS09345 or ACIRA0001_RS02650 or ACIRA0001_RS05595 or ACIRA0001_RS04640 or ACIRA0001_RS02815 or ACIRA0001_RS02065 or ACIRA0001_RS10675.
- proton + Malonyl-[acyl-carrier protein] + Myristoyl-ACP (n-C14:0ACP) -> 3-Oxohexadecanoyl-[acyl-carrier protein] + acyl carrier protein + Carbon dioxide in the cytosol. 3-oxoacyl-[acyl-carrier-protein] synthase (n-C16:0) (EC 2.3.1.41), encoded by (unknown gene and ACIRA0001_RS00950) or ACIRA0001_RS02785.
- 3-Oxohexadecanoyl-[acyl-carrier protein] + proton + Nicotinamide adenine dinucleotide phosphate - reduced <-> R-3-hydroxypalmitoyl-[acyl-carrier protein] + Nicotinamide adenine dinucleotide phosphate in the cytosol. 3-oxoacyl-[acyl-carrier-protein] reductase (n-C16:0) (EC 1.1.1.100), encoded by ACIRA0001_RS02650 or ACIRA0001_RS10945 or ACIRA0001_RS05475 or ACIRA0001_RS09345 or ACIRA0001_RS05595 or ACIRA0001_RS03780 or ACIRA0001_RS06260 or ACIRA0001_RS13735 or ACIRA0001_RS10675 or ACIRA0001_RS02065 or ACIRA0001_RS02815 or ACIRA0001_RS04640.
- proton + Malonyl-[acyl-carrier protein] + Palmitoyl-ACP (n-C16:0ACP) -> 3-Oxooctadecanoyl-[acyl-carrier protein] + acyl carrier protein + Carbon dioxide in the cytosol. 3-oxoacyl-[acyl-carrier-protein] synthase (n-C18:0) (EC 2.3.1.41), encoded by unknown gene and ACIRA0001_RS00950.
- 3-Oxooctadecanoyl-[acyl-carrier protein] + proton + Nicotinamide adenine dinucleotide phosphate - reduced <-> (R)-3-Hydroxyoctadecanoyl-[acyl-carrier protein] + Nicotinamide adenine dinucleotide phosphate in the cytosol. 3-oxoacyl-[acyl-carrier-protein] reductase (n-C18:0) (EC 1.1.1.100), encoded by ACIRA0001_RS02065 or ACIRA0001_RS10675 or ACIRA0001_RS02815 or ACIRA0001_RS04640 or ACIRA0001_RS10945 or ACIRA0001_RS09345 or ACIRA0001_RS05475 or ACIRA0001_RS02650 or ACIRA0001_RS05595 or ACIRA0001_RS03780 or ACIRA0001_RS13735 or ACIRA0001_RS06260.
- 2-methylpropionyl-ACP,isobutyryl-ACP + proton + Malonyl-[acyl-carrier protein] -> 4-methyl-3-oxo-pentanoyl-ACP + acyl carrier protein + Carbon dioxide in the cytosol. 2-methylpropionyl-ACPmalonyl-[acyl-carrier-protein] C-acyltransferase (decarboxylating) (EC 2.3.1.41), encoded by unknown gene and ACIRA0001_RS00950.
- 4-methyl-3-oxo-pentanoyl-ACP + proton + Nicotinamide adenine dinucleotide phosphate - reduced <-> 4-methyl-3-hydroxy-pentanoyl-ACP + Nicotinamide adenine dinucleotide phosphate in the cytosol. 4-methyl-3-oxo-pentanoyl-ACPNADP+ oxidoreductase (EC 1.1.1.100), encoded by ACIRA0001_RS13735 or ACIRA0001_RS06260 or ACIRA0001_RS03780 or ACIRA0001_RS05595 or ACIRA0001_RS05475 or ACIRA0001_RS10945 or ACIRA0001_RS09345 or ACIRA0001_RS02650 or ACIRA0001_RS04640 or ACIRA0001_RS02815 or ACIRA0001_RS02065 or ACIRA0001_RS10675.
- 3-methylbutanoyl-ACP,isovaleryl-ACP + proton + Malonyl-[acyl-carrier protein] -> 5-methyl-3-oxo-hexanoyl-ACP + acyl carrier protein + Carbon dioxide in the cytosol. 3-methylbutanoyl-ACPmalonyl-[acyl-carrier-protein] C-acyltransferase (decarboxylating) (EC 2.3.1.41), encoded by ACIRA0001_RS00950 and unknown gene.
- 5-methyl-3-oxo-hexanoyl-ACP + proton + Nicotinamide adenine dinucleotide phosphate - reduced <-> 5-methyl-3-hydroxy-hexanoyl-ACP + Nicotinamide adenine dinucleotide phosphate in the cytosol. 5-methyl-3-oxo-hexanoyl-ACPNADP+ oxidoreductase (EC 1.1.1.100), encoded by ACIRA0001_RS02065 or ACIRA0001_RS10675 or ACIRA0001_RS04640 or ACIRA0001_RS02815 or ACIRA0001_RS05475 or ACIRA0001_RS10945 or ACIRA0001_RS09345 or ACIRA0001_RS02650 or ACIRA0001_RS05595 or ACIRA0001_RS03780 or ACIRA0001_RS13735 or ACIRA0001_RS06260.
- 5-methyl-3-hydroxy-hexanoyl-ACP -> 5-methyl-trans-hex-2-enoyl-ACP + Water in the cytosol. 5-methyl-3-hydroxy-hexanoyl-ACP hydro-lyase (EC 4.2.1.59), no gene assigned.
- 5-methyl-trans-hex-2-enoyl-ACP + proton + Nicotinamide adenine dinucleotide - reduced -> 5-methyl-hexanoyl-ACP + Nicotinamide adenine dinucleotide in the cytosol. 5-methyl-trans-hex-2-enoyl-ACPNAD+ oxidoreductase (A-specific) (EC 1.3.1.9), encoded by ACIRA0001_RS14090.
- 5-methyl-hexanoyl-ACP + proton + Malonyl-[acyl-carrier protein] -> 7-methyl-3-oxo-octanoyl-ACP + acyl carrier protein + Carbon dioxide in the cytosol. 5-methyl-hexanoyl-ACPmalonyl-[acyl-carrier-protein] C-acyltransferase (decarboxylating) (EC 2.3.1.41), encoded by unknown gene and ACIRA0001_RS00950.
- 7-methyl-3-oxo-octanoyl-ACP + proton + Nicotinamide adenine dinucleotide phosphate - reduced <-> 7-methyl-3-hydroxy-octanoyl-ACP + Nicotinamide adenine dinucleotide phosphate in the cytosol. 7-methyl-3-oxo-octanoyl-ACPNADP+ oxidoreductase (EC 1.1.1.100), encoded by ACIRA0001_RS02065 or ACIRA0001_RS10675 or ACIRA0001_RS04640 or ACIRA0001_RS02815 or ACIRA0001_RS05595 or ACIRA0001_RS05475 or ACIRA0001_RS09345 or ACIRA0001_RS10945 or ACIRA0001_RS02650 or ACIRA0001_RS13735 or ACIRA0001_RS06260 or ACIRA0001_RS03780.
- 7-methyl-3-hydroxy-octanoyl-ACP -> 7-methyl-trans-oct-2-enoyl-ACP + Water in the cytosol. 7-methyl-3-hydroxy-octanoyl-ACP hydro-lyase (EC 4.2.1.59), no gene assigned.
- 7-methyl-trans-oct-2-enoyl-ACP + proton + Nicotinamide adenine dinucleotide - reduced -> 7-methyl-octanoyl-ACP + Nicotinamide adenine dinucleotide in the cytosol. 7-methyl-trans-oct-2-enoyl-ACPNAD+ oxidoreductase (A-specific) (EC 1.3.1.9), encoded by ACIRA0001_RS14090.
- 7-methyl-octanoyl-ACP + proton + Malonyl-[acyl-carrier protein] -> 9-methyl-3-oxo-decanoyl-ACP + acyl carrier protein + Carbon dioxide in the cytosol. 7-methyl-octanoyl-ACPmalonyl-[acyl-carrier-protein] C-acyltransferase (decarboxylating) (EC 2.3.1.41), encoded by unknown gene and ACIRA0001_RS00950.
- 9-methyl-3-oxo-decanoyl-ACP + proton + Nicotinamide adenine dinucleotide phosphate - reduced <-> 9-methyl-3-hydroxy-decanoyl-ACP + Nicotinamide adenine dinucleotide phosphate in the cytosol. 9-methyl-3-oxo-decanoyl-ACPNADP+ oxidoreductase (EC 1.1.1.100), encoded by ACIRA0001_RS10675 or ACIRA0001_RS02065 or ACIRA0001_RS02815 or ACIRA0001_RS04640 or ACIRA0001_RS05595 or ACIRA0001_RS02650 or ACIRA0001_RS05475 or ACIRA0001_RS09345 or ACIRA0001_RS10945 or ACIRA0001_RS06260 or ACIRA0001_RS13735 or ACIRA0001_RS03780.
- 9-methyl-3-hydroxy-decanoyl-ACP -> 9-methyl-trans-dec-2-enoyl-ACP + Water in the cytosol. 9-methyl-3-hydroxy-decanoyl-ACP hydro-lyase (EC 4.2.1.59), no gene assigned.
- 9-methyl-trans-dec-2-enoyl-ACP + proton + Nicotinamide adenine dinucleotide - reduced -> 9-methyl-decanoyl-ACP + Nicotinamide adenine dinucleotide in the cytosol. 9-methyl-trans-dec-2-enoyl-ACPNAD+ oxidoreductase (A-specific) (EC 1.3.1.9), encoded by ACIRA0001_RS14090.
- 9-methyl-decanoyl-ACP + proton + Malonyl-[acyl-carrier protein] -> 11-methyl-3-oxo-dodecanoyl-ACP + acyl carrier protein + Carbon dioxide in the cytosol. 9-methyl-decanoyl-ACPmalonyl-[acyl-carrier-protein] C-acyltransferase (decarboxylating) (EC 2.3.1.41), encoded by ACIRA0001_RS00950 and unknown gene.
- 11-methyl-3-oxo-dodecanoyl-ACP + proton + Nicotinamide adenine dinucleotide phosphate - reduced <-> 11-methyl-3-hydroxy-dodecanoyl-ACP + Nicotinamide adenine dinucleotide phosphate in the cytosol. 11-methyl-3-oxo-dodecanoyl-ACPNADP+ oxidoreductase (EC 1.1.1.100), encoded by ACIRA0001_RS02065 or ACIRA0001_RS10675 or ACIRA0001_RS04640 or ACIRA0001_RS02815 or ACIRA0001_RS05595 or ACIRA0001_RS09345 or ACIRA0001_RS05475 or ACIRA0001_RS10945 or ACIRA0001_RS02650 or ACIRA0001_RS13735 or ACIRA0001_RS06260 or ACIRA0001_RS03780.
- 11-methyl-3-hydroxy-dodecanoyl-ACP -> 11-methyl-trans-dodec-2-enoyl-ACP + Water in the cytosol. 11-methyl-3-hydroxy-dodecanoyl-ACP hydro-lyase (EC 4.2.1.59), no gene assigned.
- 11-methyl-trans-dodec-2-enoyl-ACP + proton + Nicotinamide adenine dinucleotide - reduced -> 11-methyl-dodecanoyl-ACP + Nicotinamide adenine dinucleotide in the cytosol. 11-methyl-trans-dodec-2-enoyl-ACPNAD+ oxidoreductase (A-specific) (EC 1.3.1.9), encoded by ACIRA0001_RS14090.
- 2-methylbutanoyl-ACP,2-methylbutyryl-ACP + proton + Malonyl-[acyl-carrier protein] -> 4-methyl-3-oxo-hexanoyl-ACP + acyl carrier protein + Carbon dioxide in the cytosol. 4-methyl-3-oxo-hexanoyl-ACPmalonyl-[acyl-carrier-protein] C-acyltransferase (decarboxylating) (EC 2.3.1.41), encoded by ACIRA0001_RS00950 and unknown gene.
- 4-methyl-3-oxo-hexanoyl-ACP + proton + Nicotinamide adenine dinucleotide phosphate - reduced <-> 4-methyl-3-hydroxy-hexanoyl-ACP + Nicotinamide adenine dinucleotide phosphate in the cytosol. 4-methyl-3-oxo-hexanoyl-ACPNADP+ oxidoreductase (EC 1.1.1.100), encoded by ACIRA0001_RS02815 or ACIRA0001_RS04640 or ACIRA0001_RS10675 or ACIRA0001_RS02065 or ACIRA0001_RS03780 or ACIRA0001_RS06260 or ACIRA0001_RS13735 or ACIRA0001_RS02650 or ACIRA0001_RS10945 or ACIRA0001_RS05475 or ACIRA0001_RS09345 or ACIRA0001_RS05595.
- 4-methyl-3-hydroxy-hexanoyl-ACP -> 4-methyl-trans-hex-2-enoyl-ACP + Water in the cytosol. 4-methyl-3-hydroxy-hexanoyl-ACP hydro-lyase (EC 4.2.1.59), no gene assigned.
- 4-methyl-trans-hex-2-enoyl-ACP + proton + Nicotinamide adenine dinucleotide - reduced -> 4-methyl-hexanoyl-ACP + Nicotinamide adenine dinucleotide in the cytosol. 4-methyl-trans-hex-2-enoyl-ACPNAD+ oxidoreductase (A-specific) (EC 1.3.1.9), encoded by ACIRA0001_RS14090.
- 4-methyl-hexanoyl-ACP + proton + Malonyl-[acyl-carrier protein] -> 6-methyl-3-oxo-octanoyl-ACP + acyl carrier protein + Carbon dioxide in the cytosol. 4-methyl-hexanoyl-ACPmalonyl-[acyl-carrier-protein] C-acyltransferase (decarboxylating) (EC 2.3.1.41), encoded by unknown gene and ACIRA0001_RS00950.
- 6-methyl-3-oxo-octanoyl-ACP + proton + Nicotinamide adenine dinucleotide phosphate - reduced <-> 6-methyl-3-hydroxy-octanoyl-ACP + Nicotinamide adenine dinucleotide phosphate in the cytosol. 6-methyl-3-oxo-octanoyl-ACPNADP+ oxidoreductase (EC 1.1.1.100), encoded by ACIRA0001_RS02815 or ACIRA0001_RS04640 or ACIRA0001_RS10675 or ACIRA0001_RS02065 or ACIRA0001_RS06260 or ACIRA0001_RS13735 or ACIRA0001_RS03780 or ACIRA0001_RS05595 or ACIRA0001_RS02650 or ACIRA0001_RS09345 or ACIRA0001_RS05475 or ACIRA0001_RS10945.
- 6-methyl-3-hydroxy-octanoyl-ACP -> 6-methyl-trans-oct-2-enoyl-ACP + Water in the cytosol. 6-methyl-3-hydroxy-octanoyl-ACP hydro-lyase (EC 4.2.1.59), no gene assigned.
- 6-methyl-trans-oct-2-enoyl-ACP + proton + Nicotinamide adenine dinucleotide - reduced -> 6-methyl-octanoyl-ACP + Nicotinamide adenine dinucleotide in the cytosol. 6-methyl-trans-oct-2-enoyl-ACPNAD+ oxidoreductase (A-specific) (EC 1.3.1.9), encoded by ACIRA0001_RS14090.
- 6-methyl-octanoyl-ACP + proton + Malonyl-[acyl-carrier protein] -> 8-methyl-3-oxo-decanoyl-ACP + acyl carrier protein + Carbon dioxide in the cytosol. 6-methyl-octanoyl-ACPmalonyl-[acyl-carrier-protein] C-acyltransferase (decarboxylating) (EC 2.3.1.41), encoded by ACIRA0001_RS00950 and unknown gene.
- 8-methyl-3-oxo-decanoyl-ACP + proton + Nicotinamide adenine dinucleotide phosphate - reduced <-> 8-methyl-3-hydroxy-decanoyl-ACP + Nicotinamide adenine dinucleotide phosphate in the cytosol. 8-methyl-3-oxo-decanoyl-ACPNADP+ oxidoreductase (EC 1.1.1.100), encoded by ACIRA0001_RS06260 or ACIRA0001_RS13735 or ACIRA0001_RS03780 or ACIRA0001_RS05595 or ACIRA0001_RS02650 or ACIRA0001_RS09345 or ACIRA0001_RS05475 or ACIRA0001_RS10945 or ACIRA0001_RS04640 or ACIRA0001_RS02815 or ACIRA0001_RS10675 or ACIRA0001_RS02065.
- 8-methyl-3-hydroxy-decanoyl-ACP -> 8-methyl-trans-dec-2-enoyl-ACP + Water in the cytosol. 8-methyl-3-hydroxy-decanoyl-ACP hydro-lyase (EC 4.2.1.59), no gene assigned.
- 8-methyl-trans-dec-2-enoyl-ACP + proton + Nicotinamide adenine dinucleotide - reduced -> 8-methyl-decanoyl-ACP + Nicotinamide adenine dinucleotide in the cytosol. 8-methyl-trans-dec-2-enoyl-ACPNAD+ oxidoreductase (A-specific) (EC 1.3.1.9), encoded by ACIRA0001_RS14090.
- 8-methyl-decanoyl-ACP + proton + Malonyl-[acyl-carrier protein] -> 10-methyl-3-oxo-dodecanoyl-ACP + acyl carrier protein + Carbon dioxide in the cytosol. 8-methyl-decanoyl-ACPmalonyl-[acyl-carrier-protein] C-acyltransferase (decarboxylating) (EC 2.3.1.41), encoded by unknown gene and ACIRA0001_RS00950.
- 10-methyl-3-oxo-dodecanoyl-ACP + proton + Nicotinamide adenine dinucleotide phosphate - reduced <-> 10-methyl-3-hydroxy-dodecanoyl-ACP + Nicotinamide adenine dinucleotide phosphate in the cytosol. 10-methyl-3-oxo-dodecanoyl-ACPNADP+ oxidoreductase (EC 1.1.1.100), encoded by ACIRA0001_RS10675 or ACIRA0001_RS02065 or ACIRA0001_RS02815 or ACIRA0001_RS04640 or ACIRA0001_RS02650 or ACIRA0001_RS09345 or ACIRA0001_RS10945 or ACIRA0001_RS05475 or ACIRA0001_RS05595 or ACIRA0001_RS03780 or ACIRA0001_RS06260 or ACIRA0001_RS13735.
- 10-methyl-3-hydroxy-dodecanoyl-ACP -> 10-methyl-trans-dodec-2-enoyl-ACP + Water in the cytosol. 10-methyl-3-hydroxy-dodecanoyl-ACP hydro-lyase (EC 4.2.1.59), no gene assigned.

Subsystem: Fatty acid synthesis